Pathway: Metabolic pathways - Vitreoscilla massiliensis (part 7 of 7)
KEGG pathway vms01100
Organism: Vitreoscilla massiliensis (Prokaryotes > Bacteria > Betaproteobacteria > Vitreoscilla)
Projected from a reference pathway through KEGG orthologs, so not all of it need apply to this organism.
Only part of this genome's gene assignments is listed here.

## Further reactions
  sn-Glycerol 3-phosphate <=> 1-Acyl-sn-glycerol 3-phosphate. Acyl phosphate + sn-Glycerol 3-phosphate <=> 1-Acyl-sn-glycerol 3-phosphate + Orthophosphate (R12241, EC 2.3.1.275). Catalysed by acyl phosphate:glycerol-3-phosphate acyltransferase: plsY (LVJ82_16115).
  1-Organyl-2-lyso-sn-glycero-3-phosphocholine <=> 1-Radyl-2-acyl-sn-glycero-3-phosphocholine. 1-Radyl-2-acyl-sn-glycero-3-phosphocholine + H2O <=> 1-Organyl-2-lyso-sn-glycero-3-phosphocholine + Carboxylate (R07387, EC 3.1.1.4). Catalysed by phospholipase A1/A2: LVJ82_03125.
  1,2-Diacyl-sn-glycerol <=> Phosphatidate. ATP + 1,2-Diacyl-sn-glycerol <=> ADP + Phosphatidate (R02240, EC 2.7.1.107). Catalysed by diacylglycerol kinase (ATP): LVJ82_16095.
  CDP-diacylglycerol <=> Phosphatidylglycerophosphate. CDP-diacylglycerol + sn-Glycerol 3-phosphate <=> CMP + Phosphatidylglycerophosphate (R01801, EC 2.7.8.5). Catalysed by CDP-diacylglycerol---glycerol-3-phosphate 3-phosphatidyltransferase: pgsA (LVJ82_04740), LVJ82_11360.
  Phosphatidylglycerophosphate <=> Phosphatidylglycerol. Phosphatidylglycerophosphate + H2O <=> Phosphatidylglycerol + Orthophosphate (R02029, EC 3.1.3.27). Catalysed by phosphatidylglycerophosphatase A: LVJ82_15385.
  CDP-diacylglycerol + Phosphatidylglycerol <=> Cardiolipin. Phosphatidylglycerol + CDP-diacylglycerol <=> Cardiolipin + CMP (R02030, EC 2.7.8.41). Catalysed by cardiolipin synthase (CMP-forming): pgsA.
  Cardiolipin <=> Phosphatidylglycerol. 2 Phosphatidylglycerol <=> Cardiolipin + Glycerol (R07390, EC 2.7.8.-). Catalysed by cardiolipin synthase A/B: LVJ82_12935.
  Cardiolipin <=> Phosphatidylglycerol. Phosphatidylglycerol + Phosphatidylethanolamine <=> Cardiolipin + Ethanolamine (R11062, EC 2.7.8.-). Catalysed by cardiolipin synthase C: LVJ82_10920.
  D-Glucose 6-phosphate <=> D-Glucose. ATP + D-Glucose <=> ADP + D-Glucose 6-phosphate (R00299, EC 2.7.1.2). Catalysed by glucokinase: LVJ82_18385.
  D-Glucose 6-phosphate <=> D-Fructose 6-phosphate (R00771, EC 5.3.1.9). Catalysed by glucose-6-phosphate isomerase: pgi.
  Glutathione <=> Cys-Gly. Glutathione + H2O <=> Cys-Gly + L-Glutamate (R00494, EC 3.4.19.13). Catalysed by gamma-glutamyltranspeptidase / glutathione hydrolase: ggt (LVJ82_01320), ggt (LVJ82_07995).
  Cys-Gly <=> Glycine + L-Cysteine. Cys-Gly + H2O <=> L-Cysteine + Glycine (R00899, EC 3.4.11.1, 3.4.11.2). Catalysed by leucyl aminopeptidase: LVJ82_13360; aminopeptidase N: pepN (LVJ82_11315).
  Glutathione <=> (5-L-Glutamyl)-L-amino acid. Glutathione + L-Amino acid <=> Cys-Gly + (5-L-Glutamyl)-L-amino acid (R01262, EC 2.3.2.2). Catalysed by gamma-glutamyltranspeptidase / glutathione hydrolase: ggt.
  Glutathione <=> R-S-Glutathione. RX + Glutathione <=> Halide + R-S-Glutathione (R03522, EC 2.5.1.18). Catalysed by glutathione S-transferase: LVJ82_02390, LVJ82_09005, LVJ82_11320.
  R-S-Glutathione <=> R-S-Cysteinylglycine. R-S-Glutathione + H2O <=> R-S-Cysteinylglycine + L-Glutamate (R03916, EC 2.3.2.2). Catalysed by gamma-glutamyltranspeptidase / glutathione hydrolase: ggt.
  R-S-Cysteinylglycine <=> S-Substituted L-cysteine. R-S-Cysteinylglycine + H2O <=> S-Substituted L-cysteine + Glycine (R04951, EC 3.4.11.1, 3.4.11.2). Catalysed by leucyl aminopeptidase: LVJ82_13360; aminopeptidase N: pepN.
  Glutathione disulfide <=> Glutathione. Hydrogen peroxide + 2 Glutathione <=> Glutathione disulfide + 2 H2O (R00274, EC 1.11.1.9). Catalysed by glutathione peroxidase: LVJ82_13425, LVJ82_17585.
  Glutathione disulfide <=> Glutathione. 2 Glutathione + ROOH <=> Glutathione disulfide + H2O + ROH (R12578, EC 1.11.1.27). Catalysed by glutathione-dependent peroxiredoxin: LVJ82_11055.
  L-Fucono-1,5-lactone <=> L-Fuconate. L-Fucono-1,5-lactone + H2O <=> L-Fuconate (R10689, EC 3.1.1.120). Catalysed by L-fucono-1,5-lactonase: LVJ82_03555.
  Nitroalkane <=> Nitrite. Ethylnitronate + Oxygen + Reduced FMN <=> Acetaldehyde + Nitrite + FMN + H2O (R00025, EC 1.13.12.16). Catalysed by nitronate monooxygenase: LVJ82_12215, LVJ82_15185.
  Peptide <=> L-Proline. Peptide + H2O <=> L-Proline + Peptide (R00135, EC 3.4.11.5). Catalysed by proline iminopeptidase: pip (LVJ82_10520).
  (R)-Malate <=> Pyruvate. (R)-Malate + NAD+ <=> Pyruvate + CO2 + NADH + H+ (R00215, EC 1.1.1.83). Catalysed by tartrate dehydrogenase/decarboxylase / D-malate dehydrogenase: LVJ82_12470.
  4-Carboxy-4-hydroxy-2-oxoadipate <=> Oxaloacetate. 4-Carboxy-4-hydroxy-2-oxoadipate <=> Oxaloacetate + Pyruvate (R00350, EC 4.1.3.17). Catalysed by 4-hydroxy-4-methyl-2-oxoglutarate aldolase: ligK.
  4-Hydroxy-2-oxoglutarate <=> Glyoxylate. 4-Hydroxy-2-oxoglutarate <=> Pyruvate + Glyoxylate (R00470, EC 4.1.3.42). Catalysed by 2-dehydro-3-deoxyphosphogluconate aldolase / (4S)-4-hydroxy-2-oxoglutarate aldolase: LVJ82_18405.
  Nitrile <=> Ammonia. Nitrile + 2 H2O <=> Carboxylate + Ammonia (R00540, EC 3.5.5.1). Catalysed by nitrilase: LVJ82_03530.
  ITP <=> IMP. ITP + H2O <=> IMP + Diphosphate (R00720, EC 3.6.1.66). Catalysed by XTP/dITP diphosphohydrolase: rdgB.
  ITP <=> IDP. ATP + IDP <=> ADP + ITP (R00722, EC 2.7.4.6). Catalysed by nucleoside-diphosphate kinase: ndk.
  Ethanol <=> Acetaldehyde. Ethanol + NAD+ <=> Acetaldehyde + NADH + H+ (R00754, EC 1.1.1.1). Catalysed by S-(hydroxymethyl)glutathione dehydrogenase / alcohol dehydrogenase: LVJ82_14865; alcohol dehydrogenase: LVJ82_01190.
  D-Ribose <=> D-Ribose 5-phosphate. ATP + D-Ribose <=> ADP + D-Ribose 5-phosphate (R01051, EC 2.7.1.15). Catalysed by ribokinase: rbsK (LVJ82_08290).
  ADP-ribose <=> D-Ribose 5-phosphate. ADP-ribose + H2O <=> AMP + D-Ribose 5-phosphate (R01054, EC 3.6.1.13, 3.6.1.-). Catalysed by ADP-ribose diphosphatase: LVJ82_17795.
  Butanal <=> Butanoyl-CoA. Butanal + CoA + NAD+ <=> Butanoyl-CoA + NADH + H+ (R01172, EC 1.2.1.10). Catalysed by acetaldehyde dehydrogenase: LVJ82_11880.
  O-Acetyl-L-homoserine <=> L-Homocysteine. O-Acetyl-L-homoserine + Hydrogen sulfide <=> L-Homocysteine + Acetate (R01287, EC 2.5.1.49). Catalysed by O-acetylhomoserine (thiol)-lyase: LVJ82_10965.
  Acyl-[acyl-carrier protein] <=> trans-2,3-Dehydroacyl-[acyl-carrier protein]. Acyl-[acyl-carrier protein] + NADP+ <=> trans-2,3-Dehydroacyl-[acyl-carrier protein] + NADPH + H+ (R01404, EC 1.3.1.10). Catalysed by enoyl-[acyl-carrier protein] reductase I: fabI.
  Cob(I)alamin <=> Cobamide coenzyme. ATP + Cob(I)alamin <=> Triphosphate + Cobamide coenzyme (R01492, EC 2.5.1.17). Catalysed by cob(I)alamin adenosyltransferase: LVJ82_12245.
  Deoxycytidine <=> dCMP. dCMP + H2O <=> Deoxycytidine + Orthophosphate (R01664, EC 3.1.3.5). Catalysed by 5'-nucleotidase: LVJ82_18060; 5'/3'-nucleotidase: surE.
  Pyridoxal <=> Pyridoxamine. Pyridoxamine + H2O + Oxygen <=> Pyridoxal + Ammonia + Hydrogen peroxide (R01710, EC 1.4.3.5). Catalysed by pyridoxamine 5'-phosphate oxidase: pdxH.
  Pyridoxal <=> Pyridoxine. Pyridoxine + Oxygen <=> Pyridoxal + Hydrogen peroxide (R01711, EC 1.4.3.5). Catalysed by pyridoxamine 5'-phosphate oxidase: pdxH.
  (R)-S-Lactoylglutathione <=> (R)-Lactate. (R)-S-Lactoylglutathione + H2O <=> Glutathione + (R)-Lactate (R01736, EC 3.1.2.6). Catalysed by hydroxyacylglutathione hydrolase: LVJ82_05525, gloB (LVJ82_16060).
  2-Keto-D-gluconic acid <=> D-Gluconic acid. D-Gluconic acid + FAD <=> 2-Keto-D-gluconic acid + FADH2 (R01741, EC 1.1.99.3). Catalysed by gluconate 2-dehydrogenase (acceptor) , cytochrome c subunit: LVJ82_09775.
  O-Acetyl-L-homoserine <=> L-Homoserine. Acetyl-CoA + L-Homoserine <=> CoA + O-Acetyl-L-homoserine (R01776, EC 2.3.1.31). Catalysed by homoserine O-acetyltransferase/O-succinyltransferase: LVJ82_00120.
  O-Acetyl-L-homoserine <=> L-Homocysteine. O-Acetyl-L-homoserine + Thiosulfate + Thioredoxin + H+ <=> L-Homocysteine + Sulfite + Thioredoxin disulfide + Acetate (R02026). Catalysed by cystathionine gamma-synthase: LVJ82_03380; O-acetylhomoserine (thiol)-lyase: LVJ82_10965.
  Imidazole-4-acetaldehyde <=> Imidazole-4-acetate. Imidazole-4-acetaldehyde + NAD+ + H2O <=> Imidazole-4-acetate + NADH + H+ (R04065, EC 1.2.1.3). Catalysed by aldehyde dehydrogenase (NAD+): LVJ82_06010, LVJ82_17770.
  Arachidonate <=> Phosphatidylcholine. Phosphatidylcholine + H2O <=> 1-Acyl-sn-glycero-3-phosphocholine + Arachidonate (R01317, EC 3.1.1.4). Catalysed by phospholipase A1/A2: LVJ82_03125.
  Nicotinamide-beta-riboside <=> Nicotinamide D-ribonucleotide. Nicotinamide D-ribonucleotide + H2O <=> Nicotinamide-beta-riboside + Orthophosphate (R02323, EC 3.1.3.5). Catalysed by 5'-nucleotidase: LVJ82_18060; 5'/3'-nucleotidase: surE.
  Nicotinamide D-ribonucleotide <=> NAD+. ATP + Nicotinamide D-ribonucleotide <=> Diphosphate + NAD+ (R00137, EC 2.7.7.18). Catalysed by nicotinate-nucleotide adenylyltransferase: nadD.
  Nicotinamide D-ribonucleotide <=> Nicotinate D-ribonucleotide. Nicotinamide D-ribonucleotide + H2O <=> Nicotinate D-ribonucleotide + Ammonia (R02322, EC 3.5.1.42). Catalysed by nicotinamide-nucleotide amidase: pncC (LVJ82_12745).
  2,4-Diketo-3-deoxy-L-fuconate <=> (S)-Lactate. 2,4-Diketo-3-deoxy-L-fuconate + H2O <=> (S)-Lactate + Pyruvate (R10691, EC 3.7.1.26). Catalysed by 2,4-didehydro-3-deoxy-L-rhamnonate hydrolase: LVJ82_03570.
  Deoxyuridine <=> dUMP. dUMP + H2O <=> Deoxyuridine + Orthophosphate (R02102, EC 3.1.3.5). Catalysed by 5'-nucleotidase: LVJ82_18060; 5'/3'-nucleotidase: surE.
  (R)-S-Lactoylglutathione <=> Methylglyoxal. (R)-S-Lactoylglutathione <=> Glutathione + Methylglyoxal (R02530, EC 4.4.1.5). Catalysed by lactoylglutathione lyase: LVJ82_11860.
  beta-D-Fructose 6-phosphate <=> alpha-D-Glucose 6-phosphate. alpha-D-Glucose 6-phosphate <=> beta-D-Fructose 6-phosphate (R02740, EC 5.3.1.9). Catalysed by glucose-6-phosphate isomerase: pgi.
  2-Deoxy-D-ribose 5-phosphate <=> Deoxyribose. 2-Deoxy-D-ribose 5-phosphate + ADP <=> Deoxyribose + ATP (R02750, EC 2.7.1.15). Catalysed by ribokinase: rbsK.
  3-Oxoacyl-[acyl-carrier protein] <=> (3R)-3-Hydroxyacyl-[acyl-carrier protein]. (3R)-3-Hydroxyacyl-[acyl-carrier protein] + NADP+ <=> 3-Oxoacyl-[acyl-carrier protein] + NADPH + H+ (R02767, EC 1.1.1.100). Catalysed by 3-oxoacyl-[acyl-carrier protein] reductase: fabG, LVJ82_03800, LVJ82_04195.
  (3R)-3-Hydroxyacyl-[acyl-carrier protein] <=> trans-2,3-Dehydroacyl-[acyl-carrier protein]. (3R)-3-Hydroxyacyl-[acyl-carrier protein] <=> trans-2,3-Dehydroacyl-[acyl-carrier protein] + H2O (R10208, EC 4.2.1.59). Catalysed by 3-hydroxyacyl-[acyl-carrier-protein] dehydratase: fabZ.
  UDP-N-acetylmuramoyl-L-alanine <=> UDP-N-acetylmuramoyl-L-alanyl-D-glutamate. ATP + UDP-N-acetylmuramoyl-L-alanine + D-Glutamate <=> ADP + Orthophosphate + UDP-N-acetylmuramoyl-L-alanyl-D-glutamate (R02783, EC 6.3.2.9). Catalysed by UDP-N-acetylmuramoylalanine--D-glutamate ligase: murD (LVJ82_11475).
  UDP-N-acetylmuramoyl-L-alanyl-gamma-D-glutamyl-L-lysine <=> UDPMurNAc(oyl-L-Ala-D-gamma-Glu-L-Lys-D-Ala-D-Ala). ATP + UDP-N-acetylmuramoyl-L-alanyl-gamma-D-glutamyl-L-lysine + D-Alanyl-D-alanine <=> ADP + Orthophosphate + UDPMurNAc(oyl-L-Ala-D-gamma-Glu-L-Lys-D-Ala-D-Ala) (R04573, EC 6.3.2.10). Catalysed by UDP-N-acetylmuramoyl-tripeptide--D-alanyl-D-alanine ligase: LVJ82_11465.
  UDPMurNAc(oyl-L-Ala-D-gamma-Glu-L-Lys-D-Ala-D-Ala) <=> MurAc(oyl-L-Ala-D-gamma-Glu-L-Lys-D-Ala-D-Ala)-diphospho-undecaprenol. UDPMurNAc(oyl-L-Ala-D-gamma-Glu-L-Lys-D-Ala-D-Ala) + di-trans,poly-cis-Undecaprenyl phosphate <=> UMP + MurAc(oyl-L-Ala-D-gamma-Glu-L-Lys-D-Ala-D-Ala)-diphospho-undecaprenol (R05629, EC 2.7.8.13). Catalysed by phospho-N-acetylmuramoyl-pentapeptide-transferase: mraY.
  MurAc(oyl-L-Ala-D-gamma-Glu-L-Lys-D-Ala-D-Ala)-diphospho-undecaprenol <=> Undecaprenyl-diphospho-N-acetylmuramoyl-(N-acetylglucosamine)-L-alanyl-gamma-D-glutamyl-L-lysyl-D-alanyl-D-alanine. MurAc(oyl-L-Ala-D-gamma-Glu-L-Lys-D-Ala-D-Ala)-diphospho-undecaprenol + UDP-N-acetyl-alpha-D-glucosamine <=> Undecaprenyl-diphospho-N-acetylmuramoyl-(N-acetylglucosamine)-L-alanyl-gamma-D-glutamyl-L-lysyl-D-alanyl-D-alanine + UDP (R05662, EC 2.4.1.227). Catalysed by UDP-N-acetylglucosamine--N-acetylmuramyl-(pentapeptide) pyrophosphoryl-undecaprenol N-acetylglucosamine transferase: murG.
  XTP <=> Xanthosine 5'-phosphate. XTP + H2O <=> Xanthosine 5'-phosphate + Diphosphate (R02720, EC 3.6.1.66). Catalysed by XTP/dITP diphosphohydrolase: rdgB.
  UDP-N-acetylmuramoyl-L-alanine <=> UDP-N-acetylmuramate. ATP + UDP-N-acetylmuramate + L-Alanine <=> ADP + Orthophosphate + UDP-N-acetylmuramoyl-L-alanine (R03193, EC 6.3.2.8). Catalysed by UDP-N-acetylmuramate--alanine ligase: murC (LVJ82_11490).
  O-Acetyl-L-homoserine <=> L-Cystathionine. O-Acetyl-L-homoserine + L-Cysteine <=> L-Cystathionine + Acetate (R03217, EC 2.5.1.48). Catalysed by cystathionine gamma-synthase: LVJ82_03380.
  4-Trimethylammoniobutanal <=> 4-Trimethylammoniobutanoate. 4-Trimethylammoniobutanal + NAD+ + H2O <=> 4-Trimethylammoniobutanoate + NADH + H+ (R03283, EC 1.2.1.3). Catalysed by aldehyde dehydrogenase (NAD+): LVJ82_06010, LVJ82_17770.
  2-Carboxy-2,5-dihydro-5-oxofuran-2-acetate <=> 2-Oxo-2,3-dihydrofuran-5-acetate. 2-Carboxy-2,5-dihydro-5-oxofuran-2-acetate <=> 2-Oxo-2,3-dihydrofuran-5-acetate + CO2 (R03470, EC 4.1.1.44). Catalysed by 4-carboxymuconolactone decarboxylase: LVJ82_05890, LVJ82_06900.
  3'-AMP <=> Adenosine. 3'-AMP + H2O <=> Adenosine + Orthophosphate (R01562, EC 3.1.3.6). Catalysed by 5'/3'-nucleotidase: surE.
  3'-UMP <=> Uridine. 3'-UMP + H2O <=> Uridine + Orthophosphate (R01877, EC 3.1.3.6). Catalysed by 5'/3'-nucleotidase: surE.
  Carbamate <=> Carbamoyl phosphate. ATP + Carbamate <=> ADP + Carbamoyl phosphate (R01395, EC 6.3.5.5). Catalysed by carbamoyl-phosphate synthase large subunit: carB; carbamoyl-phosphate synthase small subunit: carA.
  L-Selenocysteine <=> L-Alanine + Hydrogen selenide. L-Selenocysteine + Reduced acceptor <=> Hydrogen selenide + L-Alanine + Acceptor (R03599, EC 4.4.1.16). Catalysed by cysteine desulfurase / selenocysteine lyase: LVJ82_11790.
  Linoleate <=> Phosphatidylcholine. Phosphatidylcholine + H2O <=> 1-Acyl-sn-glycero-3-phosphocholine + Linoleate (R07064, EC 3.1.1.4). Catalysed by phospholipase A1/A2: LVJ82_03125.
  Glutaminyl-tRNA <=> L-Glutamine. ATP + L-Glutamine + tRNA(Gln) <=> AMP + Diphosphate + Glutaminyl-tRNA (R03652, EC 6.1.1.18). Catalysed by glutaminyl-tRNA synthetase: LVJ82_02305.
  2-Dehydro-3-deoxy-L-fuconate <=> L-Fuconate. L-Fuconate <=> 2-Dehydro-3-deoxy-L-fuconate + H2O (R03688, EC 4.2.1.68). Catalysed by L-fuconate dehydratase: LVJ82_03565.
  Aminoacetone <=> Methylglyoxal. Aminoacetone + H2O + Oxygen <=> Methylglyoxal + Ammonia + Hydrogen peroxide (R02529, EC 1.4.3.21). Catalysed by primary-amine oxidase: tynA.
  Phylloquinone <=> Phylloquinol. Phylloquinone + NADH + H+ <=> Phylloquinol + NAD+ (R03816, EC 1.6.5.2). Catalysed by NAD(P)H dehydrogenase (quinone): wrbA.
  Glutaminyl-tRNA <=> L-Glutamyl-tRNA(Gln). Glutaminyl-tRNA + L-Glutamate + Orthophosphate + ADP <=> L-Glutamyl-tRNA(Gln) + L-Glutamine + ATP + H2O (R03905, EC 6.3.5.7). Catalysed by aspartyl-tRNA(Asn)/glutamyl-tRNA(Gln) amidotransferase subunit A: gatA (LVJ82_14560); aspartyl-tRNA(Asn)/glutamyl-tRNA(Gln) amidotransferase subunit B: gatB (LVJ82_14575); aspartyl-tRNA(Asn)/glutamyl-tRNA(Gln) amidotransferase subunit C: gatC (LVJ82_14555).
  3'-CMP <=> Cytidine. 3'-CMP + H2O <=> Cytidine + Orthophosphate (R02370, EC 3.1.3.6). Catalysed by 5'/3'-nucleotidase: surE.
  2-Hydroxy-2-hydropyrone-4,6-dicarboxylate <=> 2-Pyrone-4,6-dicarboxylate. 2-Hydroxy-2-hydropyrone-4,6-dicarboxylate + NAD+ <=> 2-Pyrone-4,6-dicarboxylate + NADH + H+ (R04278, EC 1.1.1.312). Catalysed by 2-hydroxy-4-carboxymuconate semialdehyde hemiacetal dehydrogenase: LVJ82_10320.
  2-Pyrone-4,6-dicarboxylate <=> (1E)-4-Oxobut-1-ene-1,2,4-tricarboxylate. 2-Pyrone-4,6-dicarboxylate + H2O <=> (1E)-4-Oxobut-1-ene-1,2,4-tricarboxylate (R04277, EC 3.1.1.57). Catalysed by 2-pyrone-4,6-dicarboxylate lactonase: LVJ82_10335.
  (1E)-4-Oxobut-1-ene-1,2,4-tricarboxylate <=> (1E,3E)-4-Hydroxybuta-1,3-diene-1,2,4-tricarboxylate (R07839, EC 5.3.2.8). Catalysed by 4-oxalomesaconate tautomerase: LVJ82_10350.
  2-Hydroxy-2-hydropyrone-4,6-dicarboxylate <=> 2-Pyrone-4,6-dicarboxylate. 2-Hydroxy-2-hydropyrone-4,6-dicarboxylate + NADP+ <=> 2-Pyrone-4,6-dicarboxylate + NADPH + H+ (R04279, EC 1.1.1.312). Catalysed by 2-hydroxy-4-carboxymuconate semialdehyde hemiacetal dehydrogenase: LVJ82_10320.
  4-Hydroxyphenylethanol <=> 4-Hydroxyphenylacetaldehyde. 4-Hydroxyphenylethanol + NAD+ <=> 4-Hydroxyphenylacetaldehyde + NADH + H+ (R04304, EC 1.1.1.90). Catalysed by aryl-alcohol dehydrogenase: LVJ82_09385.
  4-Carboxy-4-hydroxy-2-oxoadipate <=> (1E)-4-Oxobut-1-ene-1,2,4-tricarboxylate. 4-Carboxy-4-hydroxy-2-oxoadipate <=> (1E)-4-Oxobut-1-ene-1,2,4-tricarboxylate + H2O (R04478, EC 4.2.1.83). Catalysed by 4-oxalmesaconate hydratase: LVJ82_10345.
  3-(3-Hydroxyphenyl)propanoic acid <=> 3-(2,3-Dihydroxyphenyl)propanoate. 3-(3-Hydroxyphenyl)propanoic acid + Oxygen + NADH + H+ <=> 3-(2,3-Dihydroxyphenyl)propanoate + H2O + NAD+ (R06786, EC 1.14.13.127). Catalysed by 3-(3-hydroxy-phenyl)propionate hydroxylase: LVJ82_06895, LVJ82_09370.
  Phenylpropanoate <=> cis-3-(Carboxy-ethyl)-3,5-cyclo-hexadiene-1,2-diol. Phenylpropanoate + Oxygen + NADH + H+ <=> cis-3-(Carboxy-ethyl)-3,5-cyclo-hexadiene-1,2-diol + NAD+ (R06782, EC 1.14.12.19). Catalysed by 3-phenylpropionate/trans-cinnamate dioxygenase ferredoxin reductase component: LVJ82_01770.
  5-Hydroxyindoleacetaldehyde <=> 5-Hydroxyindoleacetate. 5-Hydroxyindoleacetaldehyde + NAD+ + H2O <=> 5-Hydroxyindoleacetate + H+ + NADH (R04903, EC 1.2.1.3). Catalysed by aldehyde dehydrogenase (NAD+): LVJ82_06010, LVJ82_17770.
  L-Selenocysteine <=> L-Selenocystathionine. O-Phosphorylhomoserine + L-Selenocysteine <=> L-Selenocystathionine + Orthophosphate (R04944, EC 2.5.1.48). Catalysed by cystathionine gamma-synthase: LVJ82_03380.
  Selenohomocysteine <=> L-Selenomethionine. Selenohomocysteine + 5-Methyltetrahydropteroyltri-L-glutamate <=> L-Selenomethionine + Tetrahydropteroyltri-L-glutamate (R09365, EC 2.1.1.13, 2.1.1.14). Catalysed by 5-methyltetrahydrofolate--homocysteine methyltransferase: metH; 5-methyltetrahydropteroyltriglutamate--homocysteine methyltransferase: metE, LVJ82_12500.
  L-Selenomethionine <=> Methaneselenol. L-Selenomethionine + H2O <=> Methaneselenol + Ammonia + 2-Oxobutanoate (R04770, EC 4.4.1.11). Catalysed by methionine-gamma-lyase: LVJ82_06930.
  L-Selenomethionine <=> Selenomethionyl-tRNA(Met). ATP + L-Selenomethionine + tRNA(Met) <=> AMP + Diphosphate + Selenomethionyl-tRNA(Met) (R04773, EC 6.1.1.10). Catalysed by methionyl-tRNA synthetase: metG (LVJ82_09645).
  L-Selenocysteine <=> L-Selenocystathionine. O-Succinyl-L-homoserine + L-Selenocysteine <=> L-Selenocystathionine + Succinate (R04946, EC 2.5.1.48). Catalysed by cystathionine gamma-synthase: LVJ82_03380.
  Guanosine 3'-phosphate <=> Guanosine. Guanosine 3'-phosphate + H2O <=> Guanosine + Orthophosphate (R02148, EC 3.1.3.6). Catalysed by 5'/3'-nucleotidase: surE.
  trans-3-Chloroacrylic acid <=> trans-3-Chloroallyl aldehyde. trans-3-Chloroallyl aldehyde + H2O <=> trans-3-Chloroacrylic acid + 2 H+ (R05237, EC 1.2.1.3). Catalysed by aldehyde dehydrogenase (NAD+): LVJ82_06010, LVJ82_17770.
  trans-3-Chloroallyl aldehyde <=> trans-3-Chloro-2-propene-1-ol. trans-3-Chloro-2-propene-1-ol + NAD+ <=> trans-3-Chloroallyl aldehyde + NADH + H+ (R05233, EC 1.1.1.1). Catalysed by S-(hydroxymethyl)glutathione dehydrogenase / alcohol dehydrogenase: LVJ82_14865; alcohol dehydrogenase: LVJ82_01190.
  cis-3-Chloroacrylic acid <=> cis-3-Chloroallyl aldehyde. cis-3-Chloroallyl aldehyde + H2O <=> cis-3-Chloroacrylic acid + 2 H+ (R05238, EC 1.2.1.3). Catalysed by aldehyde dehydrogenase (NAD+): LVJ82_06010, LVJ82_17770.
  cis-3-Chloroallyl aldehyde <=> cis-3-Chloro-2-propene-1-ol. cis-3-Chloro-2-propene-1-ol + NAD+ <=> cis-3-Chloroallyl aldehyde + NADH + H+ (R05234, EC 1.1.1.1). Catalysed by S-(hydroxymethyl)glutathione dehydrogenase / alcohol dehydrogenase: LVJ82_14865; alcohol dehydrogenase: LVJ82_01190.
  Chloroacetic acid <=> Chloroacetaldehyde. Chloroacetaldehyde + NAD+ + H2O <=> Chloroacetic acid + NADH + H+ (R05286, EC 1.2.1.3). Catalysed by aldehyde dehydrogenase (NAD+): LVJ82_06010, LVJ82_17770.
  Chloroacetic acid <=> Glycolate. Chloroacetic acid + H2O <=> Glycolate + Hydrochloric acid (R05287, EC 3.8.1.2). Catalysed by 2-haloacid dehalogenase: LVJ82_15510.
  2-Chloromaleylacetate <=> 2-Maleylacetate. 2-Chloromaleylacetate + NADH <=> 2-Maleylacetate + NAD+ + Cl- (R05355, EC 1.3.1.32). Catalysed by maleylacetate reductase: LVJ82_17765.
  cis-2-Chloro-4-carboxymethylenebut-2-en-1,4-olide <=> 2-Chloromaleylacetate. cis-2-Chloro-4-carboxymethylenebut-2-en-1,4-olide + H2O <=> 2-Chloromaleylacetate (R05511, EC 3.1.1.45). Catalysed by carboxymethylenebutenolidase: LVJ82_11950.
  L-Allothreonine <=> Glycine. L-Allothreonine <=> Glycine + Acetaldehyde (R06171, EC 4.1.2.48). Catalysed by threonine aldolase: LVJ82_08390.
  (R,R)-Tartaric acid <=> 2-Hydroxy-3-oxosuccinate. (R,R)-Tartaric acid + NAD+ <=> 2-Hydroxy-3-oxosuccinate + NADH + H+ (R06180, EC 1.1.1.93). Catalysed by tartrate dehydrogenase/decarboxylase / D-malate dehydrogenase: LVJ82_12470.
  1-(1-Alkenyl)-sn-glycero-3-phosphoethanolamine <=> O-1-Alk-1-enyl-2-acyl-sn-glycero-3-phosphoethanolamine. O-1-Alk-1-enyl-2-acyl-sn-glycero-3-phosphoethanolamine + H2O <=> 1-(1-Alkenyl)-sn-glycero-3-phosphoethanolamine + Carboxylate (R07379, EC 3.1.1.4). Catalysed by phospholipase A1/A2: LVJ82_03125.
  2-Fluorobenzoate <=> 2-Fluorocyclohexadiene-cis,cis-1,2-diol-1-carboxylate. 2-Fluorobenzoate + NADH + H+ + Oxygen <=> 2-Fluorocyclohexadiene-cis,cis-1,2-diol-1-carboxylate + NAD+ (R08100, EC 1.14.12.10). Catalysed by benzoate/toluate 1,2-dioxygenase subunit alpha: benA; benzoate/toluate 1,2-dioxygenase subunit beta: benB.
  3-Fluorobenzoate <=> 5-Fluorocyclohexadiene-cis,cis-1,2-diol-1-carboxylate. 3-Fluorobenzoate + NADH + H+ + Oxygen <=> 5-Fluorocyclohexadiene-cis,cis-1,2-diol-1-carboxylate + NAD+ (R08109, EC 1.14.12.10). Catalysed by benzoate/toluate 1,2-dioxygenase subunit alpha: benA; benzoate/toluate 1,2-dioxygenase subunit beta: benB.
  5-Fluorocyclohexadiene-cis,cis-1,2-diol-1-carboxylate <=> 4-Fluorocatechol. 5-Fluorocyclohexadiene-cis,cis-1,2-diol-1-carboxylate + NAD+ <=> 4-Fluorocatechol + NADH + CO2 + H+ (R08112, EC 1.3.1.25). Catalysed by dihydroxycyclohexadiene carboxylate dehydrogenase: LVJ82_06055.
  4-Fluorocatechol <=> 3-Fluoro-cis,cis-muconate. 4-Fluorocatechol + Oxygen <=> 3-Fluoro-cis,cis-muconate (R08115, EC 1.13.11.1). Catalysed by catechol 1,2-dioxygenase: catA.
  3-Fluoro-cis,cis-muconate <=> 4-Fluoromuconolactone (R08116, EC 5.5.1.1). Catalysed by muconate cycloisomerase: LVJ82_06085.
  4-Fluoromuconolactone <=> 2-Maleylacetate. 4-Fluoromuconolactone + H2O <=> 2-Maleylacetate + Hydrofluoric acid (R08121, EC 3.1.1.45). Catalysed by carboxymethylenebutenolidase: LVJ82_11950.
  4-Fluorobenzoate <=> 4-Fluorocyclohexadiene-cis,cis-1,2-diol-1-carboxylate. 4-Fluorobenzoate + NADH + H+ + Oxygen <=> 4-Fluorocyclohexadiene-cis,cis-1,2-diol-1-carboxylate + NAD+ (R08110, EC 1.14.12.10). Catalysed by benzoate/toluate 1,2-dioxygenase subunit alpha: benA; benzoate/toluate 1,2-dioxygenase subunit beta: benB.
  4-Fluorocyclohexadiene-cis,cis-1,2-diol-1-carboxylate <=> 4-Fluorocatechol. 4-Fluorocyclohexadiene-cis,cis-1,2-diol-1-carboxylate + NAD+ <=> 4-Fluorocatechol + NADH + CO2 + H+ (R08113, EC 1.3.1.25). Catalysed by dihydroxycyclohexadiene carboxylate dehydrogenase: LVJ82_06055.
  Ethanol <=> Acetaldehyde. Ethanol + Ubiquinone <=> Acetaldehyde + Ubiquinol (R09479, EC 1.1.5.5). Catalysed by alcohol dehydrogenase (quinone), cytochrome c subunit: LVJ82_09775.
  L-Allothreonine <=> L-2-Amino-3-oxobutanoic acid. L-Allothreonine + NADP+ <=> L-2-Amino-3-oxobutanoic acid + NADPH + H+ (R10851, EC 1.1.1.381). Catalysed by 3-hydroxy acid dehydrogenase / malonic semialdehyde reductase: LVJ82_08650.
  (S)-2-Aminobutanoate <=> 2-Oxobutanoate. (S)-2-Aminobutanoate + 2-Oxoglutarate <=> 2-Oxobutanoate + L-Glutamate (R10991, EC 2.6.1.42). Catalysed by branched-chain amino acid aminotransferase: LVJ82_17550.
  (S)-2-Aminobutanoate <=> gamma-L-Glutamyl-L-2-aminobutyrate. ATP + L-Glutamate + (S)-2-Aminobutanoate <=> ADP + Orthophosphate + gamma-L-Glutamyl-L-2-aminobutyrate (R10993, EC 6.3.2.2). Catalysed by glutamate---cysteine ligase: gshA.
  gamma-L-Glutamyl-L-2-aminobutyrate <=> Ophthalmate. ATP + gamma-L-Glutamyl-L-2-aminobutyrate + Glycine <=> ADP + Orthophosphate + Ophthalmate (R10994, EC 6.3.2.3). Catalysed by glutathione synthase: gshB.
  H. pylori KDO2-lipid IVA <=> Stearoyl-KDO2-lipid IVA. Octadecanoyl-[acyl-carrier protein] + H. pylori KDO2-lipid IVA <=> Stearoyl-KDO2-lipid IVA + Acyl-carrier protein (R12193, EC 2.3.1.-). Catalysed by Kdo2-lipid IVA lauroyltransferase/acyltransferase: LVJ82_10230, LVJ82_10235.
  Acyl-[acyl-carrier protein] <=> Acyl phosphate. Acyl-[acyl-carrier protein] + Orthophosphate <=> Acyl phosphate + Acyl-carrier protein (R12240, EC 2.3.1.274). Catalysed by phosphate acyltransferase: plsX (LVJ82_04120).
  beta-L-Fucopyranose <=> L-Fucono-1,5-lactone. beta-L-Fucopyranose + NADP+ <=> L-Fucono-1,5-lactone + NADPH + H+ (R13105, EC 1.1.1.435). Catalysed by L-fucose dehydrogenase: LVJ82_03550.
  Acyl-[acyl-carrier protein] + Malonyl-[acyl-carrier protein] <=> 3-Oxoacyl-[acyl-carrier protein] + CO2 + Acyl-carrier protein (R02768, EC 2.3.1.179, 2.3.1.41). Catalysed by 3-oxoacyl-[acyl-carrier-protein] synthase I: LVJ82_03325; 3-oxoacyl-[acyl-carrier-protein] synthase II: LVJ82_03340, fabF.

## Other genes on the map
  ccoN (LVJ82_02600): cytochrome-c oxidase, cbb3-type subunit I [K00404; EC 7.1.1.9]
  ccoO (LVJ82_02605): cytochrome c oxidase cbb3-type subunit II [K00405]
  petA (LVJ82_07100): ubiquinol-cytochrome c reductase iron-sulfur subunit [K00411; EC 7.1.1.8]
  cydX (LVJ82_01535): cytochrome bd-I oxidase subunit CydX [K00424; EC 7.1.1.7]
  atpB (LVJ82_10560): F-type H+-transporting ATPase subunit a [K02108]
  LVJ82_10570: F0F1 ATP synthase subunit B [K02109]
  atpE (LVJ82_10565): F-type H+-transporting ATPase subunit c [K02110]
  atpA (LVJ82_10580): F0F1 ATP synthase subunit alpha [K02111; EC 7.1.2.2, 7.2.2.1]
  atpD (LVJ82_10590): F0F1 ATP synthase subunit beta [K02112; EC 7.1.2.2, 7.2.2.1]
  atpG (LVJ82_10585): F-type H+-transporting ATPase subunit gamma [K02115]
  cyoC (LVJ82_04235): cytochrome o ubiquinol oxidase subunit III [K02299]
  cyoD (LVJ82_04230): cytochrome o ubiquinol oxidase subunit IV [K02300]
  waaC (LVJ82_08940): lipopolysaccharide heptosyltransferase I [K02841; EC 2.4.99.23]
  waaF (LVJ82_17540): lipopolysaccharide heptosyltransferase II [K02843; EC 2.4.99.24]
  rfaQ (LVJ82_01295): putative lipopolysaccharide heptosyltransferase III [K02849; EC 2.4.99.25]
  LVJ82_11455: penicillin-binding protein 2 [K03587; EC 3.4.16.4]
  mtgA (LVJ82_15740): monofunctional biosynthetic peptidoglycan transglycosylase [K03814; EC 2.4.99.28]
  LVJ82_03765: NAD(P)/FAD-dependent oxidoreductase [K03885; EC 1.6.5.9]
  mrdA (LVJ82_14535): penicillin-binding protein 2 [K05515; EC 3.4.16.4]
  LVJ82_18355: D-alanyl-D-alanine carboxypeptidase [K07258; EC 3.4.16.4]
  LVJ82_03545: L-rhamnose mutarotase [K29028; EC 5.1.3.29]

## Modules complete in this genome
  Valine/isoleucine biosynthesis, pyruvate => valine / 2-oxobutanoate => isoleucine (M00019)
  Cysteine biosynthesis, serine => cysteine (M00021)
  Shikimate pathway, phosphoenolpyruvate + erythrose-4P => chorismate (M00022)
  Tryptophan biosynthesis, chorismate => tryptophan (M00023)
  Phenylalanine biosynthesis, chorismate => phenylpyruvate => phenylalanine (M00024)
  Tyrosine biosynthesis, chorismate => HPP => tyrosine (M00025)
  Tetrahydrofolate biosynthesis, GTP => THF (M00126)
  Ornithine biosynthesis, glutamate => ornithine (M00028)
  De novo purine biosynthesis, PRPP + glutamine => IMP (M00048)
  Adenine ribonucleotide biosynthesis, IMP => ADP,ATP (M00049)
  Guanine ribonucleotide biosynthesis, IMP => GDP,GTP (M00050)
  De novo pyrimidine biosynthesis, glutamine (+ PRPP) => UMP (M00051)
  Pyrimidine ribonucleotide biosynthesis, UMP => UDP/UTP,CDP/CTP (M00052)
  Deoxyribonucleotide biosynthesis, ADP/GDP/CDP/UDP => dATP/dGTP/dCTP/dUTP (M00053)
  beta-Oxidation, acyl-CoA synthesis (M00086)
  Polyamine biosynthesis, arginine => agmatine => putrescine => spermidine (M00133)
  CMP-KDO biosynthesis, ribulose-5P => CMP-KDO (M00063)
  ADP-LDmanHep biosynthesis, sedoheptulose-7P => ADP-LDmanHep (M00064)
  Cytochrome bd ubiquinol oxidase (M00153)
  Histidine degradation, histidine => N-formiminoglutamate => glutamate (M00045)
  NADH:quinone oxidoreductase, prokaryotes (M00144)
  Succinate dehydrogenase, prokaryotes (M00149)
  Citrate cycle, first carbon oxidation, oxaloacetate => 2-oxoglutarate (M00010)
  Citrate cycle, second carbon oxidation, 2-oxoglutarate => oxaloacetate (M00011)
  Glyoxylate cycle (M00012)
  PRPP biosynthesis, ribose-5P => PRPP (M00005)
  NAD biosynthesis, aspartate => quinolinate => NAD (M00115)
  Glutathione biosynthesis, glutamate => glutathione (M00118)
  Pentose phosphate pathway, non-oxidative phase, fructose-6P => ribose-5P (M00007)
  Entner-Doudoroff pathway, glucose-6P => glyceraldehyde-3P + pyruvate (M00008)
  Citrate cycle (TCA cycle, Krebs cycle) (M00009)
  Proline biosynthesis, glutamate => proline (M00015)
  Lysine biosynthesis, succinyl-DAP pathway, aspartate => lysine (M00016)
  Threonine biosynthesis, aspartate => homoserine => threonine (M00018)
  Biotin biosynthesis, pimeloyl-ACP/CoA => biotin (M00123)
  Cytochrome bc1 complex respiratory unit (M00151)
  UDP-Glc biosynthesis, Glc => UDP-Glc (M00549)
  Glycine cleavage system (M00621)
  Cytochrome o ubiquinol oxidase (M00417)
  Benzoate degradation, benzoate => catechol / methylbenzoate => methylcatechol (M00551)
  Catechol ortho-cleavage, catechol => 3-oxoadipate (M00568)
  Isoleucine biosynthesis, threonine => 2-oxobutanoate => isoleucine (M00570)
  Pimeloyl-ACP biosynthesis, BioC-BioH pathway, malonyl-ACP => pimeloyl-ACP (M00572)
  F-type ATPase, prokaryotes and chloroplasts (M00157)
  Phosphate acetyltransferase-acetate kinase pathway, acetyl-CoA => acetate (M00579)
  Leucine biosynthesis, 2-oxoisovalerate => 2-oxoisocaproate (M00432)
  Fatty acid biosynthesis, initiation (M00082)
  Fatty acid biosynthesis, elongation (M00083)
  CAM (Crassulacean acid metabolism), dark (M00168)
  Arginine biosynthesis, ornithine => arginine (M00844)
  dTDP-L-Rha biosynthesis, Glc-1P => dTDP-L-Rha (M00793)
  Lipoic acid biosynthesis, plants and bacteria, octanoyl-ACP => dihydrolipoyl-E2/H (M00881)
  Pyrimidine deoxyribonucleotide biosynthesis, UDP => dTTP (M00938)
  Proline degradation, proline => glutamate (M00970)
  UDP-GlcNAc biosynthesis, prokaryotes, Fru-6P => UDP-GlcNAc (M00909)
  Thiamine salvage pathway, HMP/HET => TMP (M00899)
  UDP-MurNAc biosynthesis, Fru-6P => UDP-MurNAc (M00995)
  UDP-ManNAc3NAcA biosynthesis, UDP-GlcNAc => UDP-ManNAc3NAcA (M01035)
  UDP-MurNAc biosynthesis, anhMurNAc => UDP-MurNAc (M00996)
  Methylcitrate cycle (M00982)
